One subsystem of AGORA2 Campylobacter coli 86119, a genome-scale metabolic model of Campylobacter coli 86119, version 2.01: 11 reactions and 16 genes.

- N6-(1,2-Dicarboxyethyl)-AMP <-> AMP + Fumarate in the cytosol. adenylsuccinate lyase (EC 4.3.2.2), encoded by (CCO16_RS09115 or WP_002798042.1 or purB [WP_002779897.1] or CCO16_RS04255 or WP_002779069.1) or (CCO16_RS09115 or WP_002798042.1 or purB [WP_002779897.1] or CCO16_RS04255 or WP_002779069.1). Rhea 16856; KEGG R01083; MetaNetX MNXR95493.
- (S)-2-[5-Amino-1-(5-phospho-D-ribosyl)imidazole-4-carboxamido]succinate <-> 5-Amino-1-(5-Phospho-D-ribosyl)imidazole-4-carboxamide + Fumarate in the cytosol. adenylosuccinate lyase (EC 4.3.2.2), encoded by (CCO16_RS04255 or WP_002779069.1 or CCO16_RS09115 or WP_002798042.1 or purB [WP_002779897.1]) or (purB [WP_002779897.1] or CCO16_RS09115 or WP_002798042.1 or WP_002779069.1 or CCO16_RS04255). MetaNetX MNXR95494.
- 10-Formyltetrahydrofolate + 5-Amino-1-(5-Phospho-D-ribosyl)imidazole-4-carboxamide <-> 5-Formamido-1-(5-phospho-D-ribosyl)imidazole-4-carboxamide + 5,6,7,8-Tetrahydrofolate in the cytosol. Phosphoribosylaminoimidazolecarboxamide Formyltransferase (EC 2.1.2.3), encoded by 887289.3.1662_12.peg. Rhea 22195; KEGG R04560; MetaNetX MNXR95639.
- Water + IMP <-> 5-Formamido-1-(5-phospho-D-ribosyl)imidazole-4-carboxamide in the cytosol. IMP Cyclohydrolase (EC 2.1.2.3, 3.5.4.10), encoded by 887289.3.1662_12.peg. Rhea 18448; KEGG R01127; MetaNetX MNXR100783.
- L-glutamine + Water + 5-Phospho-alpha-D-ribose 1-diphosphate -> L-glutamate + Diphosphate + 5-Phospho-beta-D-ribosylamine in the cytosol. Glutamine Phosphoribosyldiphosphate Amidotransferase (EC 2.4.2.14), encoded by 887289.3.1023.peg or 887289.3.196.peg. Rhea 14908; KEGG R01072; MetaNetX MNXR100287.
- ATP + Glycine + 5-Phospho-beta-D-ribosylamine -> ADP + N1-(5-Phospho-D-ribosyl)glycinamide + proton + hydrogenphosphate in the cytosol. phosphoribosylglycinamide synthetase (EC 6.3.4.13), encoded by 887289.3.720.peg. MetaNetX MNXR69784.
- 10-Formyltetrahydrofolate + N1-(5-Phospho-D-ribosyl)glycinamide -> N2-Formyl-N1-(5-phospho-D-ribosyl)glycinamide + proton + 5,6,7,8-Tetrahydrofolate in the cytosol. phosphoribosylglycinamide formyltransferase, irreversible (EC 2.1.2.2), encoded by 887289.3.876_3.peg. MetaNetX MNXR2551.
- ATP + N2-Formyl-N1-(5-phospho-D-ribosyl)glycinamide + L-glutamine + Water -> ADP + 2-(Formamido)-N1-(5-phospho-D-ribosyl)acetamidine + L-glutamate + proton + hydrogenphosphate in the cytosol. Phosphoribosylformylglycinamidine Synthase (EC 6.3.5.3), encoded by 887289.3.1161_7.peg or 887289.3.1162_6.peg or 887289.3.1660_5.peg. MetaNetX MNXR103165.
- ATP + 2-(Formamido)-N1-(5-phospho-D-ribosyl)acetamidine -> ADP + 5-amino-1-(5-phospho-D-ribosyl)imidazole + 2 proton + hydrogenphosphate in the cytosol. phosphoribosylaminoimidazole synthase (EC 6.3.3.1), encoded by 887289.3.453_8.peg. MetaNetX MNXR103157.
- 5-amino-1-(5-phospho-D-ribosyl)imidazole + ATP + Bicarbonate -> 5-amino-1-(5-phospho-D-ribosyl)imidazole-4-carboxylate + ADP + proton + hydrogenphosphate in the cytosol. Phosphoribosylaminoimidazole carboxylase (EC 4.1.1.21), encoded by 887289.3.124_22.peg. MetaNetX MNXR79878.
- 5-amino-1-(5-phospho-D-ribosyl)imidazole-4-carboxylate + L-aspartate + ATP -> (S)-2-[5-Amino-1-(5-phospho-D-ribosyl)imidazole-4-carboxamido]succinate + ADP + proton + hydrogenphosphate in the cytosol. phosphoribosylaminoimidazolesuccinocarboxamide synthase (EC 6.3.2.6), encoded by 887289.3.1160_10.peg. MetaNetX MNXR103158.

Genes: CCO16_RS09115, WP_002798042.1, purB, CCO16_RS04255, WP_002779069.1, 887289.3.1662_12.peg, 887289.3.124_22.peg, 887289.3.876_3.peg, 887289.3.1023.peg, 887289.3.196.peg, 887289.3.720.peg, 887289.3.453_8.peg, 887289.3.1160_10.peg, 887289.3.1161_7.peg, 887289.3.1162_6.peg, 887289.3.1660_5.peg

Subsystem: Purine synthesis